KBase model GCF_000009065.1: Glycine, serine and threonine metabolism
Organism: Yersinia pestis CO92
25 reactions and 29 genes.
The model file names no subsystems; reactions are grouped by the subsystem or pathway that their identifiers have in BiGG, VMH, KEGG or MetaCyc, so a group may be only a fragment of its pathway.

1. ATP:L-aspartate 4-phosphotransferase, EC 2.7.2.4
   ATP + L-Aspartate <-> ADP + 4-Phospho-L-aspartate  (cytosol)
   Genes: lysC and YPO_RS01600 and thrA

2. L-Aspartate-4-semialdehyde:NADP+ oxidoreductase (phosphorylating), EC 1.2.1.11
   NADPH + H+ + 4-Phospho-L-aspartate -> NADP + Phosphate + L-Aspartate4-semialdehyde  (cytosol)
   Genes: asd

3. L-Homoserine:NAD+ oxidoreductase, EC 1.1.1.3
   NAD + L-Homoserine <-> NADH + H+ + L-Aspartate4-semialdehyde  (cytosol)
   Genes: YPO_RS01600 and thrA

4. L-Homoserine:NADP+ oxidoreductase, EC 1.1.1.3
   NADP + L-Homoserine <-> NADPH + H+ + L-Aspartate4-semialdehyde  (cytosol)
   Genes: YPO_RS01600 and thrA

5. ATP:(R)-glycerate 3-phosphotransferase, EC 2.7.1.31
   ATP + Glycerate <-> ADP + H+ + 3-Phosphoglycerate  (cytosol)
   Genes: YPO_RS21015

6. 3-Phospho-D-glycerate:NAD+ 2-oxidoreductase, EC 1.1.1.95
   NAD + 3-Phosphoglycerate <-> NADH + H+ + 3-Phosphonooxypyruvate  (cytosol)
   Genes: serA and YPO_RS07425 and YPO_RS13660

7. 3-Phosphoserine:2-oxoglutarate aminotransferase, EC 2.6.1.52
   2-Oxoglutarate + phosphoserine <-> L-Glutamate + 3-Phosphonooxypyruvate  (cytosol)
   Genes: serC

8. D-Glycerate:NADP+ 2-oxidoreductase, EC 1.1.1.79, 1.1.1.81
   NADP + Glycerate <-> NADPH + H+ + Hydroxypyruvate  (cytosol)
   Genes: ghrB

9. D-Glycerate:NAD+ 2-oxidoreductase, EC 1.1.1.26, 1.1.1.29, 1.1.1.81
   NAD + Glycerate <-> NADH + H+ + Hydroxypyruvate  (cytosol)
   Genes: ghrB

10. ATP:L-homoserine O-phosphotransferase, EC 2.7.1.39
   ATP + L-Homoserine <-> ADP + H+ + O-Phospho-L-homoserine  (cytosol)
   Genes: thrB

11. O-phospho-L-homoserine phosphate-lyase (adding water;L-threonine-forming), EC 4.2.3.1, 4.2.99.2
   H2O + O-Phospho-L-homoserine -> Phosphate + L-Threonine  (cytosol)
   Genes: thrC

12. L-threonine ammonia-lyase (2-oxobutanoate-forming), EC 4.3.1.19
   L-Threonine -> NH3 + 2-Oxobutyrate  (cytosol)
   Genes: YPO_RS21555 or ilvA

13. L-Threonine:NAD+ oxidoreductase, EC 1.1.1.103
   NAD + L-Threonine <-> NADH + H+ + L-2-Amino-acetoacetate  (cytosol)
   Genes: tdh

14. Acetyl-CoA:glycine C-acetyltransferase, EC 2.3.1.29
   Acetyl-CoA + Glycine <-> CoA + L-2-Amino-acetoacetate  (cytosol)
   Genes: YPO_RS01335

15. L-threonine acetaldehyde-lyase (glycine-forming), EC 4.1.2.5
   L-Threonine <-> Glycine + Acetaldehyde  (cytosol)
   Genes: ltaE

16. 5,10-Methylenetetrahydrofolate:glycine hydroxymethyltransferase, EC 2.1.2.1
   H2O + Glycine + 5-10-Methylenetetrahydrofolate <-> L-Serine + Tetrahydrofolate  (cytosol)
   Genes: glyA

17. L-serine ammonia-lyase, EC 4.2.1.13, 4.3.1.17, 4.3.1.19
   L-Serine -> NH3 + Pyruvate  (cytosol)
   Genes: YPO_RS09840

18. L-serine hydro-lyase [adding 1-C-(indol-3-yl)glycerol 3-phosphate; L-tryptophan and glyceraldehyde-3-phosphate-forming], EC 4.2.1.20
   L-Serine + Indoleglycerol phosphate -> H2O + L-Tryptophan + Glyceraldehyde3-phosphate  (cytosol)
   Genes: trpA and trpB

19. S-aminomethyldihydrolipoylprotein:(6S)-tetrahydrofolate aminomethyltransferase (ammonia-forming), EC 2.1.2.10
   Tetrahydrofolate + S-Aminomethyldihydrolipoylprotein -> NH3 + 5-10-Methylenetetrahydrofolate + Dihydrolipolprotein  (cytosol)
   Genes: gcvT and gcvH

20. dihydrolipoylprotein:NAD+ oxidoreductase, EC 1.8.1.4
   NAD + Dihydrolipolprotein <-> NADH + H+ + Lipoylprotein  (cytosol)
   Genes: YPO_RS20720 or (gcvH and gcvP) or gcvH

21. glycine:lipoylprotein oxidoreductase (decarboxylating and acceptor-aminomethylating), EC 1.4.4.2
   Glycine + H+ + Lipoylprotein -> CO2 + S-Aminomethyldihydrolipoylprotein  (cytosol)
   Genes: gcvP

22. O-phospho-L-serine phosphohydrolase, EC 3.1.3.3
   H2O + phosphoserine -> Phosphate + L-Serine  (cytosol)
   Genes: YPO_RS07555 and serB

23. choline dehydrogenase, EC 1.1.1.1
   NAD + Choline <-> NADH + H+ + Betaine aldehyde  (cytosol)
   Genes: betA

24. p-cumic alcohol:NAD+ oxidoreductase, EC 1.2.1.8
   H2O + NAD + Betaine aldehyde -> NADH + 2 H+ + BET  (cytosol)
   Genes: betB

25. p-Cumic alcohol:NADP+ oxidoreductase, EC 1.2.1.8
   H2O + NADP + Betaine aldehyde -> NADPH + 2 H+ + BET  (cytosol)
   Genes: betB

Genes: betB, YPO_RS09840, YPO_RS20720, gcvH, gcvP, lysC, YPO_RS01600, thrA, YPO_RS21015, glyA, asd, YPO_RS21555, ilvA, ghrB, thrB, YPO_RS07555, serB, thrC, serA, YPO_RS07425, YPO_RS13660, gcvT, tdh, ltaE, betA, trpA, trpB, YPO_RS01335, serC